model_aferrooxidans_tese (ruirnunes/MicrobialCommunity): Lysine degradation
Organism: an organism or community that the file does not name
4 reactions and 10 genes.

- (S)-3-Hydroxybutanoyl-CoA <=> H2O + Crotonoyl-CoA in the cytoplasmic. (S)-3-Hydroxybutanoyl-CoA <=> Crotonoyl-CoA + H2O (EC 4.2.1.17), encoded by Afer_1375 or Afer_1373 or Afer_1374 or Afer_0222 or Afer_1527 or Afer_0587 or Afer_1779. KEGG R03026.
- NADPH + Crotonoyl-CoA + H+ => NADP+ + Butanoyl-CoA in the cytoplasmic. Crotonoyl-CoA + NADPH + H+ => Butanoyl-CoA + NADP+ (EC 1.3.1.86), encoded by Afer_0105. KEGG R09738.
- 2 Acetyl-CoA <=> Acetoacetyl-CoA + CoA in the cytoplasmic. 2 Acetyl-CoA <=> CoA + Acetoacetyl-CoA (EC 2.3.1.9, 2.3.1.16), encoded by Afer_0106. KEGG R00238.
- (S)-3-Hydroxybutanoyl-CoA + NAD+ <=> Acetoacetyl-CoA + NADH + H+ in the cytoplasmic. (S)-3-Hydroxybutanoyl-CoA + NAD+ <=> Acetoacetyl-CoA + NADH + H+ (EC 1.1.1.35), encoded by Afer_1779 or Afer_0715 or Afer_0222 or Afer_1527 or Afer_1375. KEGG R01975.